# Biosynthesis of secondary metabolites - Selaginella moellendorffii (part 5 of 6)
KEGG pathway smo01110
Organism: Selaginella moellendorffii (Eukaryotes > Plants > other Vascular plants > Ferns)
Genes are placed on KEGG's reference pathway by orthology. The organism may not use every step.

Further reactions:
  Heme <=> Biliverdin. Heme + 6 Reduced ferredoxin + 3 Oxygen + 6 H+ <=> Biliverdin + Fe2+ + CO + 6 Oxidized ferredoxin + 3 H2O (R11579, EC 1.14.15.20). Catalysed by heme oxygenase (biliverdin-producing, ferredoxin): HO-1 (SELMODRAFT_97989).
  3-Phospho-D-glycerate <=> 3-Phospho-D-glyceroyl phosphate. ATP + 3-Phospho-D-glycerate <=> ADP + 3-Phospho-D-glyceroyl phosphate (R01512, EC 2.7.2.3). Catalysed by phosphoglycerate kinase: SELMODRAFT_107116, SELMODRAFT_231942, SELMODRAFT_267533, SELMODRAFT_438792, SELMODRAFT_442818, SELMODRAFT_96742.
  3-Phospho-D-glycerate <=> 3-Phosphonooxypyruvate. 3-Phospho-D-glycerate + NAD+ <=> 3-Phosphonooxypyruvate + NADH + H+ (R01513, EC 1.1.1.95). Catalysed by D-3-phosphoglycerate dehydrogenase / 2-oxoglutarate reductase: SELMODRAFT_102593, SELMODRAFT_149626, SELMODRAFT_412481, SELMODRAFT_412486, SELMODRAFT_413029, SELMODRAFT_413037.
  L-Serine <=> Pyruvate. L-Serine <=> Pyruvate + Ammonia (R00220, EC 4.3.1.19). Catalysed by threonine dehydratase: SELMODRAFT_139810, SELMODRAFT_144447.
  L-Serine <=> O-Phospho-L-serine. O-Phospho-L-serine + H2O <=> L-Serine + Orthophosphate (R00582, EC 3.1.3.3). Catalysed by phosphoserine phosphatase: SELMODRAFT_106828, SELMODRAFT_148262.
  O-Phospho-L-serine <=> 3-Phosphonooxypyruvate. O-Phospho-L-serine + 2-Oxoglutarate <=> 3-Phosphonooxypyruvate + L-Glutamate (R04173, EC 2.6.1.52). Catalysed by phosphoserine aminotransferase: SELMODRAFT_133092.
  L-Cystathionine <=> L-Homocysteine. L-Cystathionine + H2O <=> L-Homocysteine + Ammonia + Pyruvate (R01286, EC 4.4.1.13). Catalysed by cysteine-S-conjugate beta-lyase: SELMODRAFT_165967, SELMODRAFT_232362.
  2-(2'-Methylthio)ethylmalic acid <=> 3-(2'-Methylthio)ethylmalic acid (R08620, EC 4.2.1.170). Catalysed by 3-isopropylmalate/(R)-2-methylmalate dehydratase large subunit: SELMODRAFT_268577, SELMODRAFT_421784, SELMODRAFT_439578.
  2-Oxo-5-methylthiopentanoic acid <=> Homomethionine. 2-Oxo-5-methylthiopentanoic acid + L-Amino acid <=> Homomethionine + 2-Oxo acid (R08622, EC 2.6.1.-). Catalysed by branched-chain amino acid aminotransferase: SELMODRAFT_124468, SELMODRAFT_168793, SELMODRAFT_185528, SELMODRAFT_75349.
  L-Homocysteine <=> L-Methionine. 5-Methyltetrahydropteroyltri-L-glutamate + L-Homocysteine <=> Tetrahydropteroyltri-L-glutamate + L-Methionine (R04405, EC 2.1.1.14). Catalysed by 5-methyltetrahydropteroyltriglutamate--homocysteine methyltransferase: SELMODRAFT_162950, SELMODRAFT_171028.
  L-Homocysteine <=> L-Methionine. S-Methyl-L-methionine + L-Homocysteine <=> 2 L-Methionine (R11063, EC 2.1.1.10). Catalysed by homocysteine S-methyltransferase: SELMODRAFT_108383, SELMODRAFT_168384, SELMODRAFT_179106, SELMODRAFT_88753.
  2-Phospho-D-glycerate <=> Phosphoenolpyruvate. 2-Phospho-D-glycerate <=> Phosphoenolpyruvate + H2O (R00658, EC 4.2.1.11). Catalysed by enolase 1/2/3: SELMODRAFT_120189, SELMODRAFT_165356, SELMODRAFT_167539, SELMODRAFT_231966, SELMODRAFT_78644, SELMODRAFT_96269.
  2-Phospho-D-glycerate <=> 3-Phospho-D-glycerate (R01518, EC 5.4.2.11, 5.4.2.12). Catalysed by 2,3-bisphosphoglycerate-dependent phosphoglycerate mutase: SELMODRAFT_104487, SELMODRAFT_89377; 2,3-bisphosphoglycerate-independent phosphoglycerate mutase: SELMODRAFT_268877, SELMODRAFT_98756.
  Ammonia <=> L-Glutamine. L-Glutamine + H2O <=> L-Glutamate + Ammonia (R00256, EC 6.3.5.5). Catalysed by carbamoyl-phosphate synthase large subunit: SELMODRAFT_420859, SELMODRAFT_440891; carbamoyl-phosphate synthase small subunit: SELMODRAFT_124090, SELMODRAFT_177367, SELMODRAFT_429828.
  L-Proline <=> (S)-1-Pyrroline-5-carboxylate. L-Proline + NAD+ <=> (S)-1-Pyrroline-5-carboxylate + NADH + H+ (R01248, EC 1.5.1.2). Catalysed by pyrroline-5-carboxylate reductase: SELMODRAFT_183368, SELMODRAFT_235312.
  L-Proline <=> (S)-1-Pyrroline-5-carboxylate. L-Proline + NADP+ <=> (S)-1-Pyrroline-5-carboxylate + NADPH + H+ (R01251, EC 1.5.1.2). Catalysed by pyrroline-5-carboxylate reductase: SELMODRAFT_183368, SELMODRAFT_235312.
  L-Proline <=> (S)-1-Pyrroline-5-carboxylate. L-Proline + Quinone <=> (S)-1-Pyrroline-5-carboxylate + Hydroquinone (R01253, EC 1.5.5.2). Catalysed by proline dehydrogenase: SELMODRAFT_100996, SELMODRAFT_236139.
  ATP + Glycerol <=> ADP + sn-Glycerol 3-phosphate (R00847, EC 2.7.1.30). Catalysed by glycerol kinase: SELMODRAFT_121015, SELMODRAFT_123030.
  Links sn-Glycerol 3-phosphate and Glycerol. sn-Glycerol 3-phosphate + H2O <=> Glycerol + Orthophosphate (R00841, EC 3.1.3.21). Catalysed by (DL)-glycerol-3-phosphatase: SELMODRAFT_108997, SELMODRAFT_93135.
  ADP <=> ATP. ATP + H2O <=> ADP + Orthophosphate (R00086, EC 3.6.1.15, 3.6.1.5). Catalysed by apyrase: SELMODRAFT_63506, SELMODRAFT_94922; nucleoside-triphosphatase: SELMODRAFT_48850, SELMODRAFT_48869, SELMODRAFT_49183, SELMODRAFT_59230; apyrase: APY-2 (SELMODRAFT_183978), APY-1 (SELMODRAFT_233281).
  Links 1-Acylglycerol and Glycerol. 1-Acylglycerol + H2O <=> Glycerol + Fatty acid (R01351, EC 3.1.1.23). Catalysed by acylglycerol lipase: SELMODRAFT_121858, SELMODRAFT_130247, SELMODRAFT_134203, SELMODRAFT_135519, SELMODRAFT_14581, SELMODRAFT_416768, SELMODRAFT_97826.
  Links D-Glyceraldehyde and D-Glycerate. D-Glyceraldehyde + NAD+ + H2O <=> D-Glycerate + NADH + H+ (R01752, EC 1.2.1.3). Catalysed by aldehyde dehydrogenase (NAD+): SELMODRAFT_164447, SELMODRAFT_168397, SELMODRAFT_180171, SELMODRAFT_227647, SELMODRAFT_231526, SELMODRAFT_233128, SELMODRAFT_234195, SELMODRAFT_266598, SELMODRAFT_268146, SELMODRAFT_271300, SELMODRAFT_446800; aldehyde dehydrogenase family 7 member A1: SELMODRAFT_164276, SELMODRAFT_230941.
  Links Triacylglycerol and 1,2-Diacyl-sn-glycerol. Triacylglycerol + H2O <=> 1,2-Diacyl-sn-glycerol + Fatty acid (R02250, EC 3.1.1.3). Catalysed by TAG lipase / steryl ester hydrolase / phospholipase A2 / LPA acyltransferase: SELMODRAFT_116556, SELMODRAFT_236717.
  1,2-Diacyl-sn-glycerol <=> Phosphatidate. Phosphatidate + H2O <=> 1,2-Diacyl-sn-glycerol + Orthophosphate (R02239, EC 3.1.3.4). Catalysed by diacylglycerol diphosphate phosphatase / phosphatidate phosphatase: SELMODRAFT_116893, SELMODRAFT_117725, SELMODRAFT_57340, SELMODRAFT_79549, SELMODRAFT_84077, SELMODRAFT_96141.
  Phosphatidylserine <=> Phosphatidylethanolamine. Phosphatidylserine <=> Phosphatidylethanolamine + CO2 (R02055, EC 4.1.1.65). Catalysed by phosphatidylserine decarboxylase: SELMODRAFT_117633, SELMODRAFT_132807, SELMODRAFT_186269, SELMODRAFT_23058.
  Phosphatidylethanolamine <=> Phosphatidate. Phosphatidylethanolamine + H2O <=> Ethanolamine + Phosphatidate (R02051, EC 3.1.4.4). Catalysed by phospholipase D1/2: SELMODRAFT_107537, SELMODRAFT_124879, SELMODRAFT_153581, SELMODRAFT_165923, SELMODRAFT_175410, SELMODRAFT_186850, SELMODRAFT_231070, SELMODRAFT_267774, SELMODRAFT_269402, SELMODRAFT_441825, SELMODRAFT_82084, SELMODRAFT_89049.
  Phosphatidate <=> CDP-diacylglycerol. CTP + Phosphatidate <=> Diphosphate + CDP-diacylglycerol (R01799, EC 2.7.7.41). Catalysed by phosphatidate cytidylyltransferase: SELMODRAFT_112372, SELMODRAFT_270747, SELMODRAFT_271059.
  Phosphatidylcholine <=> Phosphatidate. Phosphatidylcholine + H2O <=> Phosphatidate + Choline (R01310, EC 3.1.4.4). Catalysed by phospholipase D1/2: SELMODRAFT_107537, SELMODRAFT_124879, SELMODRAFT_153581, SELMODRAFT_165923, SELMODRAFT_175410, SELMODRAFT_186850, SELMODRAFT_231070, SELMODRAFT_267774, SELMODRAFT_269402, SELMODRAFT_441825, SELMODRAFT_82084, SELMODRAFT_89049.
  Phosphatidate <=> 1-Acyl-sn-glycerol 3-phosphate. Phosphatidate + CoA <=> 1-Acyl-sn-glycerol 3-phosphate + Acyl-CoA (R02241, EC 2.3.1.51). Catalysed by 1-acyl-sn-glycerol-3-phosphate acyltransferase: SELMODRAFT_146229, SELMODRAFT_73982; lysocardiolipin and lysophospholipid acyltransferase: SELMODRAFT_270630, SELMODRAFT_437414; lysophosphatidic acid acyltransferase / lysophosphatidylinositol acyltransferase: SELMODRAFT_124776, SELMODRAFT_146320; TAG lipase / steryl ester hydrolase / phospholipase A2 / LPA acyltransferase: SELMODRAFT_116556, SELMODRAFT_236717.
  Phosphatidylcholine <=> 1,2-Diacyl-sn-glycerol. Phosphatidylcholine + H2O <=> 1,2-Diacyl-sn-glycerol + Choline phosphate (R01312, EC 3.1.4.3). Catalysed by phospholipase C: SELMODRAFT_174501, SELMODRAFT_267716, SELMODRAFT_438555, SELMODRAFT_90880.
  1,2-Diacyl-sn-glycerol <=> Phosphatidate. ATP + 1,2-Diacyl-sn-glycerol <=> ADP + Phosphatidate (R02240, EC 2.7.1.107). Catalysed by diacylglycerol kinase (ATP): SELMODRAFT_110542, SELMODRAFT_115839, SELMODRAFT_135099, SELMODRAFT_137118, SELMODRAFT_173850, SELMODRAFT_439175, SELMODRAFT_443412, SELMODRAFT_90522.
  Links 1,2-Diacyl-sn-glycerol and Triacylglycerol. Phospholipid + 1,2-Diacyl-sn-glycerol <=> Lysophospholipid + Triacylglycerol (R05333, EC 2.3.1.158). Catalysed by phospholipid:diacylglycerol acyltransferase: SELMODRAFT_164869, SELMODRAFT_171888.
  Links Triacylglycerol and 1,2-Diacyl-sn-glycerol. Triacylglycerol + CoA <=> 1,2-Diacyl-sn-glycerol + Acyl-CoA (R02251, EC 2.3.1.20). Catalysed by diacylglycerol O-acyltransferase 1: TAG1-2 (SELMODRAFT_138381), SELMODRAFT_81638; diacylglycerol O-acyltransferase 2, plant: SELMODRAFT_172922, SELMODRAFT_96204; diacylglycerol O-acyltransferase 3, plant: SELMODRAFT_406024, SELMODRAFT_447731; diacylglycerol/phytol O-acyltransferase: SELMODRAFT_267179, SELMODRAFT_443086, SELMODRAFT_449106.
  Links 1,2-Diacyl-sn-glycerol and Sulfoquinovosyldiacylglycerol. UDP-6-sulfoquinovose + 1,2-Diacyl-sn-glycerol <=> Sulfoquinovosyldiacylglycerol + UDP (R06867). Catalysed by sulfoquinovosyltransferase: Sqd2 (SELMODRAFT_170091).
  Phosphatidylcholine <=> (9Z,12Z,15Z)-Octadecatrienoic acid. Phosphatidylcholine + H2O <=> 1-Acyl-sn-glycero-3-phosphocholine + (9Z,12Z,15Z)-Octadecatrienoic acid (R07859, EC 3.1.1.4). Catalysed by TAG lipase / steryl ester hydrolase / phospholipase A2 / LPA acyltransferase: SELMODRAFT_116556, SELMODRAFT_236717.
  Phosphatidylcholine <=> (9Z,12Z,15Z)-Octadecatrienoic acid. Phosphatidylcholine + H2O <=> 2-Acyl-sn-glycero-3-phosphocholine + (9Z,12Z,15Z)-Octadecatrienoic acid (R07860, EC 3.1.1.32). Catalysed by phospholipase A1: SELMODRAFT_113667, SELMODRAFT_155230, SELMODRAFT_43057, SELMODRAFT_63043.
  Phosphatidylethanolamine <=> 1,2-Diacyl-sn-glycerol. Phosphatidylethanolamine + H2O <=> 1,2-Diacyl-sn-glycerol + Ethanolamine phosphate (R02052, EC 3.1.4.3). Catalysed by phospholipase C: SELMODRAFT_174501, SELMODRAFT_267716, SELMODRAFT_438555, SELMODRAFT_90880.
  Phosphatidyl-N-methylethanolamine <=> Phosphatidyl-N-dimethylethanolamine. S-Adenosyl-L-methionine + Phosphatidyl-N-methylethanolamine <=> S-Adenosyl-L-homocysteine + Phosphatidyl-N-dimethylethanolamine (R03424, EC 2.1.1.71). Catalysed by phosphatidyl-N-methylethanolamine N-methyltransferase: SELMODRAFT_176302, SELMODRAFT_442703.
  Phosphatidyl-N-dimethylethanolamine <=> Phosphatidylcholine. S-Adenosyl-L-methionine + Phosphatidyl-N-dimethylethanolamine <=> S-Adenosyl-L-homocysteine + Phosphatidylcholine (R01320, EC 2.1.1.71). Catalysed by phosphatidyl-N-methylethanolamine N-methyltransferase: SELMODRAFT_176302, SELMODRAFT_442703.
  Phosphatidylethanolamine <=> 1,2-Diacyl-sn-glycerol. CDP-ethanolamine + 1,2-Diacyl-sn-glycerol <=> CMP + Phosphatidylethanolamine (R02057, EC 2.7.8.1). Catalysed by ethanolaminephosphotransferase: SELMODRAFT_156149, SELMODRAFT_270170.
  Phosphatidylserine <=> Phosphatidylethanolamine. Phosphatidylethanolamine + L-Serine <=> Phosphatidylserine + Ethanolamine (R07376, EC 2.7.8.29). Catalysed by phosphatidylserine synthase 2: SELMODRAFT_121992, SELMODRAFT_92791.
  ADP <=> ATP. ATP + NDP <=> ADP + Nucleoside triphosphate (R00331, EC 2.7.4.6). Catalysed by nucleoside-diphosphate kinase: NDPK1-2 (SELMODRAFT_109077), NDPK1-1 (SELMODRAFT_171292), NDPK2-1 (SELMODRAFT_174713), NDPK3-2 (SELMODRAFT_228272), NDPK3-1 (SELMODRAFT_270355), SELMODRAFT_415299, NDPK2-2 (SELMODRAFT_443584), SELMODRAFT_77448, SELMODRAFT_83086.
  L-Ornithine <=> L-Glutamate 5-semialdehyde. L-Ornithine + 2-Oxoglutarate <=> L-Glutamate 5-semialdehyde + L-Glutamate (R00667, EC 2.6.1.13). Catalysed by ornithine--oxo-acid transaminase: SELMODRAFT_169863, SELMODRAFT_175408.
  L-Glutamate 5-semialdehyde <=> L-Glutamyl 5-phosphate. L-Glutamate 5-semialdehyde + Orthophosphate + NADP+ <=> L-Glutamyl 5-phosphate + NADPH + H+ (R03313, EC 1.2.1.41). Catalysed by delta-1-pyrroline-5-carboxylate synthetase: SELMODRAFT_410685, SELMODRAFT_444883.
  N-Acetyl-L-glutamate 5-semialdehyde <=> N-Acetyl-L-glutamate 5-phosphate. N-Acetyl-L-glutamate 5-semialdehyde + Orthophosphate + NADP+ <=> N-Acetyl-L-glutamate 5-phosphate + NADPH + H+ (R03443, EC 1.2.1.38). Catalysed by N-acetyl-gamma-glutamyl-phosphate reductase: SELMODRAFT_268455, SELMODRAFT_270804.
  L-Ornithine <=> Putrescine. L-Ornithine <=> Putrescine + CO2 (R00670, EC 4.1.1.17). Catalysed by ornithine decarboxylase: SELMODRAFT_232921, SELMODRAFT_236454.
  N-Methylputrescine <=> 1-Methylpyrrolinium. N-Methylputrescine + Oxygen + H+ <=> 1-Methylpyrrolinium + Hydrogen peroxide + Ammonia (R04027, EC 1.4.3.21). Catalysed by primary-amine oxidase: SELMODRAFT_121227, SELMODRAFT_123165, SELMODRAFT_153358, SELMODRAFT_443642.
  S-Adenosylmethioninamine + Putrescine <=> Spermidine. S-Adenosylmethioninamine + Putrescine <=> 5'-Methylthioadenosine + Spermidine (R01920, EC 2.5.1.16). Catalysed by spermidine synthase: SELMODRAFT_149426, SELMODRAFT_227474, SELMODRAFT_271631, SELMODRAFT_449034.
  sn-Glycerol 3-phosphate <=> Glycerone phosphate. sn-Glycerol 3-phosphate + NAD+ <=> Glycerone phosphate + NADH + H+ (R00842, EC 1.1.1.8). Catalysed by glycerol-3-phosphate dehydrogenase (NAD+): SELMODRAFT_132832, SELMODRAFT_155799, SELMODRAFT_271048, SELMODRAFT_451466.
  sn-Glycerol 3-phosphate <=> Glycerone phosphate. sn-Glycerol 3-phosphate + FAD <=> Glycerone phosphate + FADH2 (R00848, EC 1.1.5.3). Catalysed by glycerol-3-phosphate dehydrogenase: SELMODRAFT_183439, SELMODRAFT_185263, SELMODRAFT_428022.
  sn-Glycerol 3-phosphate <=> 1-Acyl-sn-glycerol 3-phosphate. sn-Glycerol 3-phosphate + Acyl-CoA <=> 1-Acyl-sn-glycerol 3-phosphate + CoA (R00851, EC 2.3.1.15). Catalysed by glycerol-3-phosphate O-acyltransferase 3/4: SELMODRAFT_133604, SELMODRAFT_152980; glycerol-3-phosphate acyltransferase: GPAT3-2 (SELMODRAFT_102257), SELMODRAFT_164779, GPAT2-1 (SELMODRAFT_170164), GPAT1-1 (SELMODRAFT_170165), GPAT1-2 (SELMODRAFT_184962), GPAT2-2 (SELMODRAFT_269600), GPAT3-1 (SELMODRAFT_80614).
  sn-Glycerol 3-phosphate <=> 2-Acyl-sn-glycerol 3-phosphate. sn-Glycerol 3-phosphate + Acyl-CoA <=> 2-Acyl-sn-glycerol 3-phosphate + CoA (R06872, EC 2.3.1.198). Catalysed by glycerol-3-phosphate acyltransferase: GPAT3-2, SELMODRAFT_164779, GPAT2-1, GPAT1-1, GPAT1-2, GPAT2-2, GPAT3-1.
  D-Ribulose 5-phosphate <=> D-Xylulose 5-phosphate (R01529, EC 5.1.3.1). Catalysed by ribulose-phosphate 3-epimerase: SELMODRAFT_154018, SELMODRAFT_166200, SELMODRAFT_228435, SELMODRAFT_231837.
  4-Hydroxy-3-polyprenylbenzoate <=> 3,4-Dihydroxy-5-polyprenylbenzoate. 4-Hydroxy-3-polyprenylbenzoate + 2 Reduced [2Fe-2S] ferredoxin + Oxygen + 2 H+ <=> 3,4-Dihydroxy-5-polyprenylbenzoate + 2 Oxidized [2Fe-2S] ferredoxin + H2O (R08770, EC 1.14.15.45). Catalysed by 4-hydroxy-3-polyprenylbenzoate 5-hydroxylase / 2-methoxy-6-polyprenylphenol 4-hydroxylase: SELMODRAFT_230657, SELMODRAFT_234128.
  3-Methoxy-4-hydroxy-5-polyprenylbenzoate <=> 2-Polyprenyl-6-methoxyphenol. 3-Methoxy-4-hydroxy-5-polyprenylbenzoate <=> 2-Polyprenyl-6-methoxyphenol + CO2 (R08772, EC 4.1.1.130). Catalysed by 4-hydroxy-3-methoxy-5-polyprenylbenzoate decarboxylase: SELMODRAFT_271567, SELMODRAFT_432317, SELMODRAFT_444766.
  2-Polyprenyl-6-methoxyphenol <=> 2-Polyprenyl-6-methoxy-1,4-benzoquinone. 2-Polyprenyl-6-methoxyphenol + Oxygen <=> 2-Polyprenyl-6-methoxy-1,4-benzoquinone + H2O (R08773, EC 1.14.13.-). Catalysed by 4-hydroxy-3-polyprenylbenzoate 5-hydroxylase / 2-methoxy-6-polyprenylphenol 4-hydroxylase: SELMODRAFT_230657, SELMODRAFT_234128.
  2-Polyprenyl-6-methoxy-1,4-benzoquinone <=> 2-Polyprenyl-3-methyl-6-methoxy-1,4-benzoquinone. 2-Polyprenyl-6-methoxy-1,4-benzoquinone + S-Adenosyl-L-methionine <=> 2-Polyprenyl-3-methyl-6-methoxy-1,4-benzoquinone + S-Adenosyl-L-homocysteine (R08774). Catalysed by 2-methoxy-6-polyprenyl-1,4-benzoquinol methylase: SELMODRAFT_418270, SELMODRAFT_441112.
  D-Fructose 6-phosphate <=> D-Fructose 1,6-bisphosphate. ATP + D-Fructose 6-phosphate <=> ADP + D-Fructose 1,6-bisphosphate (R00756, EC 2.7.1.11). Catalysed by 6-phosphofructokinase 1: SELMODRAFT_100675, SELMODRAFT_138352, SELMODRAFT_146031, SELMODRAFT_150344, SELMODRAFT_176350, SELMODRAFT_178124, SELMODRAFT_187341, SELMODRAFT_438337.
  D-Fructose 1,6-bisphosphate <=> Glycerone phosphate + D-Glyceraldehyde 3-phosphate (R01068, EC 4.1.2.13). Catalysed by fructose-bisphosphate aldolase, class I: SELMODRAFT_176914, SELMODRAFT_227983, SELMODRAFT_231316, SELMODRAFT_267384, SELMODRAFT_425653.
  D-Glyceraldehyde 3-phosphate <=> Glycerone phosphate (R01015, EC 5.3.1.1). Catalysed by triosephosphate isomerase (TIM): SELMODRAFT_157971, SELMODRAFT_447410, SELMODRAFT_73442, SELMODRAFT_87313.
  D-Glyceraldehyde 3-phosphate <=> 3-Phospho-D-glyceroyl phosphate. D-Glyceraldehyde 3-phosphate + Orthophosphate + NAD+ <=> 3-Phospho-D-glyceroyl phosphate + NADH + H+ (R01061, EC 1.2.1.12). Catalysed by glyceraldehyde 3-phosphate dehydrogenase (phosphorylating): SELMODRAFT_169833, SELMODRAFT_175430, SELMODRAFT_234134, SELMODRAFT_439282.
  D-Glyceraldehyde 3-phosphate + D-Fructose 6-phosphate <=> D-Erythrose 4-phosphate + D-Xylulose 5-phosphate. D-Fructose 6-phosphate + D-Glyceraldehyde 3-phosphate <=> D-Erythrose 4-phosphate + D-Xylulose 5-phosphate (R01067, EC 2.2.1.1). Catalysed by transketolase: SELMODRAFT_161485, SELMODRAFT_161534, SELMODRAFT_234975, SELMODRAFT_268939.
  D-Glyceraldehyde 3-phosphate + Sedoheptulose 7-phosphate <=> D-Xylulose 5-phosphate + D-Ribose 5-phosphate. Sedoheptulose 7-phosphate + D-Glyceraldehyde 3-phosphate <=> D-Ribose 5-phosphate + D-Xylulose 5-phosphate (R01641, EC 2.2.1.1). Catalysed by transketolase: SELMODRAFT_161485, SELMODRAFT_161534, SELMODRAFT_234975, SELMODRAFT_268939.
  D-Ribose 5-phosphate <=> 5-Phospho-alpha-D-ribose 1-diphosphate. ATP + D-Ribose 5-phosphate <=> AMP + 5-Phospho-alpha-D-ribose 1-diphosphate (R01049, EC 2.7.6.1). Catalysed by ribose-phosphate pyrophosphokinase: SELMODRAFT_122945, SELMODRAFT_166034, SELMODRAFT_174354, SELMODRAFT_229055.
  D-Ribose 5-phosphate <=> D-Ribulose 5-phosphate (R01056, EC 5.3.1.6). Catalysed by ribose 5-phosphate isomerase A: SELMODRAFT_117990, SELMODRAFT_74055.
  D-Glyceraldehyde 3-phosphate + Sedoheptulose 7-phosphate <=> D-Erythrose 4-phosphate + D-Fructose 6-phosphate. Sedoheptulose 7-phosphate + D-Glyceraldehyde 3-phosphate <=> D-Erythrose 4-phosphate + D-Fructose 6-phosphate (R08575, EC 2.2.1.2). Catalysed by transaldolase: SELMODRAFT_271673, SELMODRAFT_423382, SELMODRAFT_441764, SELMODRAFT_74909.
  D-Fructose 6-phosphate <=> D-Fructose 1,6-bisphosphate. D-Fructose 1,6-bisphosphate + H2O <=> D-Fructose 6-phosphate + Orthophosphate (R00762, EC 3.1.3.11). Catalysed by fructose-1,6-bisphosphatase I: SELMODRAFT_102526, SELMODRAFT_106738, SELMODRAFT_174833, SELMODRAFT_175079, SELMODRAFT_232133, SELMODRAFT_233607, SELMODRAFT_270139, SELMODRAFT_272310, SELMODRAFT_76003.
  D-Fructose 6-phosphate <=> D-Fructose 1,6-bisphosphate. Diphosphate + D-Fructose 6-phosphate <=> Orthophosphate + D-Fructose 1,6-bisphosphate (R00764, EC 2.7.1.90). Catalysed by diphosphate-dependent phosphofructokinase: SELMODRAFT_108705, SELMODRAFT_171380, SELMODRAFT_234662, SELMODRAFT_234963.
  2-Oxoadipate <=> Glutaryl-CoA. 2-Oxoadipate + CoA + NAD+ <=> Glutaryl-CoA + CO2 + NADH + H+ (R01933, EC 1.2.1.-). Catalysed by dihydrolipoyl dehydrogenase: SELMODRAFT_116004, SELMODRAFT_134914, SELMODRAFT_270051, SELMODRAFT_445122; 2-oxoglutarate dehydrogenase E2 component (dihydrolipoamide succinyltransferase): SELMODRAFT_163943, SELMODRAFT_227707.
  L-2-Aminoadipate 6-semialdehyde <=> N6-(L-1,3-Dicarboxypropyl)-L-lysine. N6-(L-1,3-Dicarboxypropyl)-L-lysine + NAD+ + H2O <=> L-Glutamate + L-2-Aminoadipate 6-semialdehyde + NADH + H+ (R02313, EC 1.5.1.9). Catalysed by alpha-aminoadipic semialdehyde synthase: SELMODRAFT_103525, SELMODRAFT_173433.
  N6-(L-1,3-Dicarboxypropyl)-L-lysine <=> L-Lysine. N6-(L-1,3-Dicarboxypropyl)-L-lysine + NADP+ + H2O <=> L-Lysine + 2-Oxoglutarate + NADPH + H+ (R00716, EC 1.5.1.8). Catalysed by alpha-aminoadipic semialdehyde synthase: SELMODRAFT_103525, SELMODRAFT_173433.
  L-2-Aminoadipate <=> L-2-Aminoadipate 6-semialdehyde. L-2-Aminoadipate 6-semialdehyde + NAD+ + H2O <=> L-2-Aminoadipate + NADH + H+ (R03102, EC 1.2.1.31). Catalysed by aldehyde dehydrogenase family 7 member A1: SELMODRAFT_164276, SELMODRAFT_230941.
  L-2-Aminoadipate <=> L-2-Aminoadipate 6-semialdehyde. L-2-Aminoadipate 6-semialdehyde + NADP+ + H2O <=> L-2-Aminoadipate + NADPH + H+ (R03103, EC 1.2.1.31). Catalysed by aldehyde dehydrogenase family 7 member A1: SELMODRAFT_164276, SELMODRAFT_230941.
  Indole <=> L-Tryptophan. L-Serine + Indole <=> L-Tryptophan + H2O (R00674, EC 4.2.1.20). Catalysed by tryptophan synthase alpha chain: SELMODRAFT_119759, SELMODRAFT_156443, SELMODRAFT_270960, SELMODRAFT_97357; tryptophan synthase beta chain: SELMODRAFT_179455, SELMODRAFT_85784; tryptophan synthase beta chain: SELMODRAFT_101603, SELMODRAFT_80089.
  S-Adenosyl-L-methionine <=> S-Adenosylmethioninamine. S-Adenosyl-L-methionine + H+ <=> S-Adenosylmethioninamine + CO2 (R00178, EC 4.1.1.50). Catalysed by S-adenosylmethionine decarboxylase: SELMODRAFT_100475, SELMODRAFT_106449, SELMODRAFT_118443, SELMODRAFT_134821, SELMODRAFT_14106, SELMODRAFT_14131.
  L-Arginine <=> Urea + L-Ornithine. L-Arginine + H2O <=> L-Ornithine + Urea (R00551, EC 3.5.3.1). Catalysed by arginase: SELMODRAFT_169077, SELMODRAFT_73545.
  L-Arginine <=> Agmatine. L-Arginine <=> Agmatine + CO2 (R00566, EC 4.1.1.19). Catalysed by arginine decarboxylase: SELMODRAFT_41652, SELMODRAFT_70229.
  Agmatine <=> N-Carbamoylputrescine. Agmatine + H2O <=> N-Carbamoylputrescine + Ammonia (R01416, EC 3.5.3.12). Catalysed by agmatine deiminase: SELMODRAFT_108641, SELMODRAFT_231554.
  Isocitrate <=> 2-Oxoglutarate. Isocitrate + NAD+ <=> 2-Oxoglutarate + CO2 + NADH + H+ (R00709, EC 1.1.1.41). Catalysed by isocitrate dehydrogenase (NAD+): SELMODRAFT_160113, SELMODRAFT_231507, SELMODRAFT_233612, SELMODRAFT_234763.
  Isocitrate <=> Oxalosuccinate. Isocitrate + NADP+ <=> Oxalosuccinate + NADPH + H+ (R01899, EC 1.1.1.42). Catalysed by isocitrate dehydrogenase: SELMODRAFT_129507, SELMODRAFT_267315, SELMODRAFT_268459, SELMODRAFT_84397.
  Oxalosuccinate <=> 2-Oxoglutarate. Oxalosuccinate <=> 2-Oxoglutarate + CO2 (R00268, EC 1.1.1.42). Catalysed by isocitrate dehydrogenase: SELMODRAFT_129507, SELMODRAFT_267315, SELMODRAFT_268459, SELMODRAFT_84397.
  (S)-Malate <=> Fumarate. (S)-Malate <=> Fumarate + H2O (R01082, EC 4.2.1.2). Catalysed by fumarate hydratase, class II: SELMODRAFT_113300, SELMODRAFT_129619.
  D-Glucose 1-phosphate <=> ADP-glucose. ADP-glucose + H2O <=> AMP + D-Glucose 1-phosphate (R00951, EC 3.6.1.21). Catalysed by ADP-sugar diphosphatase: SELMODRAFT_103175, SELMODRAFT_236667.
  D-Glucose 1-phosphate <=> alpha-D-Glucose 6-phosphate (R00959, EC 5.4.2.2). Catalysed by phosphoglucomutase: SELMODRAFT_269569, SELMODRAFT_270074, SELMODRAFT_81154, SELMODRAFT_86058.
  alpha-D-Glucose 6-phosphate <=> beta-D-Glucose 6-phosphate (R02739, EC 5.1.3.15, 5.3.1.9). Catalysed by glucose-6-phosphate 1-epimerase: SELMODRAFT_135984, SELMODRAFT_166129, SELMODRAFT_235298, SELMODRAFT_267799; glucose-6-phosphate isomerase: SELMODRAFT_104526, SELMODRAFT_108783, SELMODRAFT_147101, SELMODRAFT_409075, SELMODRAFT_89539.
  beta-D-Glucose 6-phosphate <=> D-Glucono-1,5-lactone 6-phosphate. beta-D-Glucose 6-phosphate + NADP+ <=> D-Glucono-1,5-lactone 6-phosphate + NADPH + H+ (R02736, EC 1.1.1.363, 1.1.1.49). Catalysed by glucose-6-phosphate 1-dehydrogenase: SELMODRAFT_123209, SELMODRAFT_150322, SELMODRAFT_151970, SELMODRAFT_156908, SELMODRAFT_233376, SELMODRAFT_417577, SELMODRAFT_419253, SELMODRAFT_446107, SELMODRAFT_446525.
  D-Glucono-1,5-lactone 6-phosphate <=> 6-Phospho-D-gluconate. D-Glucono-1,5-lactone 6-phosphate + H2O <=> 6-Phospho-D-gluconate (R02035, EC 3.1.1.31). Catalysed by 6-phosphogluconolactonase: SELMODRAFT_105610, SELMODRAFT_128792, SELMODRAFT_82147, SELMODRAFT_99225.
  6-Phospho-D-gluconate <=> D-Ribulose 5-phosphate. 6-Phospho-D-gluconate + NADP+ <=> D-Ribulose 5-phosphate + CO2 + NADPH + H+ (R01528, EC 1.1.1.44). Catalysed by 6-phosphogluconate dehydrogenase: SELMODRAFT_127384, SELMODRAFT_168478, SELMODRAFT_268134, SELMODRAFT_98399.
  6-Phospho-D-gluconate <=> D-Ribulose 5-phosphate. 6-Phospho-D-gluconate + NAD+ <=> D-Ribulose 5-phosphate + CO2 + NADH + H+ (R10221, EC 1.1.1.343). Catalysed by 6-phosphogluconate dehydrogenase: SELMODRAFT_127384, SELMODRAFT_168478, SELMODRAFT_268134, SELMODRAFT_98399.
  beta-D-Glucose 6-phosphate <=> D-Glucono-1,5-lactone 6-phosphate. beta-D-Glucose 6-phosphate + NAD+ <=> D-Glucono-1,5-lactone 6-phosphate + NADH + H+ (R10907, EC 1.1.1.363). Catalysed by glucose-6-phosphate 1-dehydrogenase: SELMODRAFT_123209, SELMODRAFT_150322, SELMODRAFT_151970, SELMODRAFT_156908, SELMODRAFT_233376, SELMODRAFT_417577, SELMODRAFT_419253, SELMODRAFT_446107, SELMODRAFT_446525.
  alpha-D-Glucose 6-phosphate <=> beta-D-Fructose 6-phosphate (R02740, EC 5.3.1.9). Catalysed by glucose-6-phosphate isomerase: SELMODRAFT_104526, SELMODRAFT_108783, SELMODRAFT_147101, SELMODRAFT_409075, SELMODRAFT_89539.
  alpha-D-Glucose 6-phosphate <=> D-Fructose 6-phosphate (R13199, EC 5.3.1.9). Catalysed by glucose-6-phosphate isomerase: SELMODRAFT_104526, SELMODRAFT_108783, SELMODRAFT_147101, SELMODRAFT_409075, SELMODRAFT_89539.
  D-Glucose 1-phosphate <=> D-Glucose 6-phosphate (R08639, EC 5.4.2.2). Catalysed by phosphoglucomutase: SELMODRAFT_269569, SELMODRAFT_270074, SELMODRAFT_81154, SELMODRAFT_86058.
  D-Glucose 6-phosphate <=> D-Glucose. ATP + D-Glucose <=> ADP + D-Glucose 6-phosphate (R00299, EC 2.7.1.1). Catalysed by hexokinase: SELMODRAFT_117919, SELMODRAFT_150326, SELMODRAFT_231902, SELMODRAFT_232972, SELMODRAFT_234446, SELMODRAFT_269299, SELMODRAFT_269350, SELMODRAFT_441916.
  D-Gluconic acid <=> 6-Phospho-D-gluconate. ATP + D-Gluconic acid <=> ADP + 6-Phospho-D-gluconate (R01737, EC 2.7.1.12). Catalysed by gluconokinase: SELMODRAFT_151201, SELMODRAFT_229261.
  D-Glucose 6-phosphate <=> D-Fructose 6-phosphate (R00771, EC 5.3.1.9). Catalysed by glucose-6-phosphate isomerase: SELMODRAFT_104526, SELMODRAFT_108783, SELMODRAFT_147101, SELMODRAFT_409075, SELMODRAFT_89539.
  D-Glucose 6-phosphate <=> 1D-myo-Inositol 3-phosphate (R07324, EC 5.5.1.4). Catalysed by myo-inositol-1-phosphate synthase: SELMODRAFT_171862, SELMODRAFT_270269.
  1D-myo-Inositol 3-phosphate <=> myo-Inositol. 1D-myo-Inositol 3-phosphate + H2O <=> myo-Inositol + Orthophosphate (R01187, EC 3.1.3.25). Catalysed by myo-inositol-1(or 4)-monophosphatase: SELMODRAFT_104473, SELMODRAFT_167524; inositol-phosphate phosphatase / L-galactose 1-phosphate phosphatase: SELMODRAFT_232297, SELMODRAFT_234860; inositol-phosphate phosphatase / L-galactose 1-phosphate phosphatase / histidinol-phosphatase: SELMODRAFT_270021, SELMODRAFT_81253.
  1D-myo-Inositol 3-phosphate <=> myo-Inositol. ATP + myo-Inositol <=> ADP + 1D-myo-Inositol 3-phosphate (R07279, EC 2.7.1.64). Catalysed by 1D-myo-inositol 3-kinase: SELMODRAFT_133377, SELMODRAFT_46326.
  Starch <=> D-Glucose 1-phosphate. Starch + Orthophosphate <=> Amylose + D-Glucose 1-phosphate (R02111, EC 2.4.1.1). Catalysed by glycogen phosphorylase: GT35A3 (SELMODRAFT_148158), SELMODRAFT_164611, PHS1 (SELMODRAFT_184206); 4-alpha-glucanotransferase: SELMODRAFT_109836, SELMODRAFT_123852, SELMODRAFT_268243, SELMODRAFT_427302, SELMODRAFT_444105.
  Starch <=> Maltose + Dextrin. Starch <=> Dextrin + Maltose (R02112, EC 3.2.1.1, 3.2.1.2). Catalysed by alpha-amylase: SELMODRAFT_119619, SELMODRAFT_127605, SELMODRAFT_129632, SELMODRAFT_133553, SELMODRAFT_33940, SELMODRAFT_404058, SELMODRAFT_79072, SELMODRAFT_97625; beta-amylase: SELMODRAFT_145994, SELMODRAFT_149606, SELMODRAFT_232533, SELMODRAFT_233213, SELMODRAFT_419538, SELMODRAFT_43201.
  Maltodextrin <=> Maltose. Maltodextrin + H2O <=> Maltose (R11262, EC 3.2.1.1, 3.2.1.2). Catalysed by alpha-amylase: SELMODRAFT_119619, SELMODRAFT_127605, SELMODRAFT_129632, SELMODRAFT_133553, SELMODRAFT_33940, SELMODRAFT_404058, SELMODRAFT_79072, SELMODRAFT_97625; beta-amylase: SELMODRAFT_145994, SELMODRAFT_149606, SELMODRAFT_232533, SELMODRAFT_233213, SELMODRAFT_419538, SELMODRAFT_43201.
  alpha,alpha-Trehalose <=> D-Glucose. alpha,alpha-Trehalose + H2O <=> 2 D-Glucose (R00010, EC 3.2.1.28). Catalysed by alpha,alpha-trehalase: SELMODRAFT_109304, SELMODRAFT_156751, SELMODRAFT_177119, SELMODRAFT_181132, SELMODRAFT_267430, SELMODRAFT_90006.
  L-Homoserine <=> O-Succinyl-L-homoserine. Succinyl-CoA + L-Homoserine <=> CoA + O-Succinyl-L-homoserine (R01777, EC 2.3.1.46). Catalysed by homoserine O-acetyltransferase/O-succinyltransferase: SELMODRAFT_406061, SELMODRAFT_428088.
  Succinate <=> Succinyl-CoA. GTP + Succinate + CoA <=> GDP + Orthophosphate + Succinyl-CoA (R00432, EC 6.2.1.4). Catalysed by succinyl-CoA synthetase beta subunit: SELMODRAFT_122224, SELMODRAFT_419323.
  Succinate <=> Succinyl-CoA. ITP + Succinate + CoA <=> IDP + Orthophosphate + Succinyl-CoA (R00727, EC 6.2.1.4). Catalysed by succinyl-CoA synthetase beta subunit: SELMODRAFT_122224, SELMODRAFT_419323.
  Succinate <=> Fumarate. Quinone + Succinate <=> Hydroquinone + Fumarate (R02164, EC 1.3.5.1). Catalysed by succinate dehydrogenase (ubiquinone) flavoprotein subunit: SELMODRAFT_440964, SELMODRAFT_446158; succinate dehydrogenase (ubiquinone) iron-sulfur subunit: SELMODRAFT_108358, SELMODRAFT_118126, SELMODRAFT_126628, SELMODRAFT_417854, SELMODRAFT_47515, SELMODRAFT_57433, SELMODRAFT_57580, SELMODRAFT_82638, SELMODRAFT_85593, SELMODRAFT_86191.
  O-Phospho-L-homoserine <=> L-Cystathionine. O-Phospho-L-homoserine + L-Cysteine <=> L-Cystathionine + Orthophosphate (R13363, EC 2.5.1.160). Catalysed by plant cystathionine gamma-synthase: SELMODRAFT_143363, SELMODRAFT_155550.
  L-Threonine <=> Glycine. L-Threonine <=> Glycine + Acetaldehyde (R00751, EC 4.1.2.48). Catalysed by threonine aldolase: SELMODRAFT_103881, SELMODRAFT_99781.
  L-Threonine <=> 2-Oxobutanoate. L-Threonine <=> 2-Oxobutanoate + Ammonia (R00996, EC 4.3.1.19). Catalysed by threonine dehydratase: SELMODRAFT_139810, SELMODRAFT_144447.
  Abscisate <=> 8'-Hydroxyabscisate. Abscisate + [Reduced NADPH---hemoprotein reductase] + Oxygen <=> 8'-Hydroxyabscisate + [Oxidized NADPH---hemoprotein reductase] + H2O (R07202, EC 1.14.14.137). Catalysed by (+)-abscisic acid 8'-hydroxylase: SELMODRAFT_104642, CYP707A20 (SELMODRAFT_89153), CYP707A43 (SELMODRAFT_96503), SELMODRAFT_97760.
  dTDP-L-rhamnose <=> dTDP-4-oxo-6-deoxy-D-glucose. dTDP-L-rhamnose + NADP+ <=> dTDP-4-oxo-6-deoxy-D-glucose + NADPH + H+ (R08935, EC 1.1.1.-). Catalysed by 3,5-epimerase/4-reductase: SELMODRAFT_184467, SELMODRAFT_439393.
  Geranyl diphosphate <=> all-trans-Nonaprenyl diphosphate. Geranyl diphosphate + 7 Isopentenyl diphosphate <=> all-trans-Nonaprenyl diphosphate + 7 Diphosphate (R09250, EC 2.5.1.84). Catalysed by all-trans-nonaprenyl-diphosphate synthase: SELMODRAFT_177791, SELMODRAFT_446259.
  delta-Carotene <=> epsilon-Carotene (R07840, EC 5.5.1.18). Catalysed by lycopene epsilon-cyclase: SELMODRAFT_101391, SELMODRAFT_132340.
